Nitrogen metabolism in Delftia acidovorans CCUG 274B
Subsystem of AGORA2 Delftia acidovorans CCUG 274B, a genome-scale metabolic model of Delftia acidovorans CCUG 274B, version 2.01. It holds 5 reactions and 4 genes.

reaction | equation | compartment | EC | gene rule | PMID
NODOx: nitric oxide dioxygenase | NADH + 2 Nitric oxide + 2 O2 -> H+ + NAD+ + 2 Nitrate | cytosol | 1.14.12.17 | 883101.3.1833_87.peg | -
NTRARx: nitrate reductase NADH | H+ + NADH + Nitrate -> H2O + NAD+ + Nitrite | cytosol | 1.7.1.1 | 883101.3.5203_37.peg | -
NTRARy: nitrate reductase NADPH | H+ + NADPH + Nitrate -> H2O + NADP+ + Nitrite | cytosol | 1.7.1.3 | 883101.3.5203_37.peg | -
NODOy: nitric oxide dioxygenase | NADPH + 2 Nitric oxide + 2 O2 -> H+ + NADP+ + 2 Nitrate | cytosol | 1.14.12.17 | 883101.3.1833_87.peg | -
UGLYCH: Ureidoglycolate hydrolase | H2O + 2 H+ + (-)-Ureidoglycolate -> CO2 + glyoxylate + 2 Ammonium | cytosol | 3.5.3.19 | WP_016447615.1 or HMPREF9701_RS31480 | -

Genes: 883101.3.1833_87.peg, 883101.3.5203_37.peg, WP_016447615.1, HMPREF9701_RS31480